Terpenoid backbone biosynthesis in an organism or community that the file does not name
Subsystem of unknown_taxon_SEED_model (freiburgermsu/CommScores), a genome-scale metabolic model of an organism or community that the file does not name. It holds 12 reactions and 16 genes.
The model file names no subsystems; reactions are grouped by the subsystem or pathway that their identifiers have in BiGG, VMH, KEGG or MetaCyc, so a group may be only a fragment of its pathway.

reaction | equation | compartment | EC | gene rule | PMID
rxn04996_c0: dimethyallyl diphosphate:NADP+ oxidoreductase | NADPH + H+ + 1-Hydroxy-2-methyl-2-butenyl 4-diphosphate => H2O + NADP + DMAPP | cytosol | 1.17.1.2 | PR1_S14_assembly.RAST.CDS.1725 or PR1_S14_assembly.RAST.CDS.1725_mRNA | -
rxn00830_c0: Isopentenyl-diphosphate delta3-delta2-isomerase | Isopentenyldiphosphate <=> DMAPP | cytosol | 5.3.3.2 | PR1_S14_assembly.RAST.CDS.3904 or PR1_S14_assembly.RAST.CDS.3904_mRNA | -
rxn01213_c0: Dimethylallyl-diphosphate:isopentenyl-diphosphate | Isopentenyldiphosphate + DMAPP => PPi + H+ + Geranyldiphosphate | cytosol | 2.5.1.1 | PR1_S14_assembly.RAST.CDS.2606 | -
rxn01466_c0: Geranyl-diphosphate:isopentenyl-diphosphate geranyltrans-transferase | Isopentenyldiphosphate + Geranyldiphosphate => PPi + H+ + Farnesyldiphosphate | cytosol | 2.5.1.10 | PR1_S14_assembly.RAST.CDS.2606 or PR1_S14_assembly.RAST.CDS.2606_mRNA | -
rxn13477_c0: 2E 6E farnesyl diphosphate isopentenyl diphosphate farnesyltranstransferase adding 3 isopentenyl units | 3 Isopentenyldiphosphate + Farnesyldiphosphate => 3 PPi + 3 H+ + all-trans-Hexaprenyl diphosphate | cytosol | 2.5.1.83 | unknown gene | -
rxn03958_c0: 1-Deoxy-D-xylulose-5-phosphate isomeroreductase | NADP + 2-C-methyl-D-erythritol4-phosphate <=> NADPH + H+ + 1-deoxy-D-xylulose5-phosphate | cytosol | 1.1.1.267 | PR1_S14_assembly.RAST.CDS.1343 or PR1_S14_assembly.RAST.CDS.1343_mRNA or PR1_S14_assembly.RAST.CDS.3903 or PR1_S14_assembly.RAST.CDS.3903_mRNA | -
rxn08352_c0: 1-hydroxy-2-methyl-2-(E)-butenyl 4-diphosphate reductase (dmpp) | NADH + H+ + 1-Hydroxy-2-methyl-2-butenyl 4-diphosphate => H2O + NAD + DMAPP | cytosol | 1.17.1.2 | (PR1_S14_assembly.RAST.CDS.1725 or PR1_S14_assembly.RAST.CDS.1725_mRNA) or PR1_S14_assembly.RAST.CDS.1725 | -
rxn08756_c0: isopentenyl diphosphate NAD plus oxidoreductase | NADH + H+ + 1-Hydroxy-2-methyl-2-butenyl 4-diphosphate => H2O + NAD + Isopentenyldiphosphate | cytosol | 1.17.1.2 | PR1_S14_assembly.RAST.CDS.1725 or PR1_S14_assembly.RAST.CDS.1725_mRNA | -
rxn03907_c0: CTP: 2-C-Methyl-D-erythritol 4-phosphate cytidylyltransferase | CTP + 2-C-methyl-D-erythritol4-phosphate => PPi + 4--cytidine5-diphospho-2-C-methyl-D-erythritol | cytosol | 2.7.7.60 | PR1_S14_assembly.RAST.CDS.1360 or PR1_S14_assembly.RAST.CDS.1360_mRNA | -
rxn03908_c0: ATP 4 Cytidine 5 diphospho 2 C methyl D erythritol 2 phosphotransferase | ATP + 4--cytidine5-diphospho-2-C-methyl-D-erythritol => ADP + H+ + 2-phospho-4--cytidine5-diphospho-2-C-methyl-D-erythritol | cytosol | 2.7.1.148 | PR1_S14_assembly.RAST.CDS.1687 or PR1_S14_assembly.RAST.CDS.1687_mRNA | -
rxn03910_c0: 2 Phospho 4 cytidine 5 diphospho 2 C methyl D erythritol CMP lyase cyclizing | 2-phospho-4--cytidine5-diphospho-2-C-methyl-D-erythritol <=> CMP + 2-C-methyl-D-erythritol2-4-cyclodiphosphate | cytosol | 4.6.1.12 | PR1_S14_assembly.RAST.CDS.1364 or PR1_S14_assembly.RAST.CDS.1364_mRNA | -
rxn04113_c0: isopentenyl-diphosphate:NAD(P)+ oxidoreductase | NADPH + H+ + 1-Hydroxy-2-methyl-2-butenyl 4-diphosphate => H2O + NADP + Isopentenyldiphosphate | cytosol | 1.17.1.2 | (PR1_S14_assembly.RAST.CDS.1725 or PR1_S14_assembly.RAST.CDS.1725_mRNA) or PR1_S14_assembly.RAST.CDS.1725 | -

Genes: PR1_S14_assembly.RAST.CDS.1725, PR1_S14_assembly.RAST.CDS.1725_mRNA, PR1_S14_assembly.RAST.CDS.1343, PR1_S14_assembly.RAST.CDS.1343_mRNA, PR1_S14_assembly.RAST.CDS.3903, PR1_S14_assembly.RAST.CDS.3903_mRNA, PR1_S14_assembly.RAST.CDS.3904, PR1_S14_assembly.RAST.CDS.3904_mRNA, PR1_S14_assembly.RAST.CDS.1364, PR1_S14_assembly.RAST.CDS.1364_mRNA, PR1_S14_assembly.RAST.CDS.1687, PR1_S14_assembly.RAST.CDS.1687_mRNA, PR1_S14_assembly.RAST.CDS.1360, PR1_S14_assembly.RAST.CDS.1360_mRNA, PR1_S14_assembly.RAST.CDS.2606, PR1_S14_assembly.RAST.CDS.2606_mRNA